Carbon fixation in photosynthetic organisms in Shewanella oneidensis (strain MR-1)
Subsystem of Path2Models BMID000000140409, a genome-scale metabolic model of Shewanella oneidensis (strain MR-1). It holds 21 reactions and 39 genes.
The model assigns no subsystems; reactions are grouped by the KEGG pathway of their KEGG reaction, so a group may be only a fragment of its pathway. Arrows are two-way because the pipeline did not curate directions.

- D-fructofuranose 1,6-bisphosphate(4-) <-> D-glyceraldehyde 3-phosphate + glycerone phosphate in the intracellular. D-fructose-1,6-bisphosphate D-glyceraldehyde-3-phosphate-lyase (glycerone-phosphate-forming) (EC 4.1.2.13), encoded by SO_0933 or MetaCyc_GK2N_5486_MONOMER. KEGG R01068, R01070.
- H(+) + NADH(2-) + 3-phosphonato-D-glyceroyl phosphate(4-) <-> D-glyceraldehyde 3-phosphate + NAD(+) + phosphate in the intracellular. D-glyceraldehyde-3-phosphate:NAD+ oxidoreductase (phosphorylating) (EC 1.2.1.12, 1.2.1.13, 1.2.1.59), encoded by SO_0538 or SO_0931 or SO_2345 or SO_2347 or MetaCyc_GK2N_6767_MONOMER or MetaCyc_GK2N_5116_MONOMER or MetaCyc_GK2N_6769_MONOMER. KEGG R01061.
- glycerone phosphate <-> D-glyceraldehyde 3-phosphate in the intracellular. D-glyceraldehyde-3-phosphate aldose-ketose-isomerase (EC 5.3.1.1), encoded by SO_1200 or MetaCyc_GK2N_5739_MONOMER. KEGG R01015.
- sedoheptulose 7-phosphate(2-) + D-glyceraldehyde 3-phosphate <-> D-xylulose 5-phosphate(2-) + D-ribose 5-phosphate in the intracellular. Sedoheptulose-7-phosphate:D-glyceraldehyde-3-phosphate glycolaldehyde transferase (EC 2.2.1.1), encoded by SO_0930 or MetaCyc_GK2N_5483_MONOMER. KEGG R01641.
- D-ribulose 5-phosphate(2-) <-> D-ribose 5-phosphate in the intracellular. D-ribose-5-phosphate aldose-ketose-isomerase (EC 5.3.1.20, 5.3.1.6), encoded by SO_1150 or MetaCyc_GK2N_5682_MONOMER. KEGG R01056.
- D-xylulose 5-phosphate(2-) <-> D-ribulose 5-phosphate(2-) in the intracellular. D-Ribulose-5-phosphate 3-epimerase (EC 5.1.3.1), encoded by SO_0292 or MetaCyc_GK2N_4887_MONOMER. KEGG R01529.
- H(+) + D-ribulose 1,5-bisphosphate(4-) + ADP <-> D-ribulose 5-phosphate(2-) + ATP in the intracellular. ATP:D-ribulose-5-phosphate 1-phosphotransferase (EC 2.7.1.19), encoded by SO_0878 or MetaCyc_GK2N_5434_MONOMER. KEGG R01523.
- D-xylulose 5-phosphate(2-) + D-erythrose 4-phosphate(2-) <-> D-glyceraldehyde 3-phosphate + beta-D-fructofuranose 6-phosphate(2-) in the intracellular. D-Fructose 6-phosphate:D-glyceraldehyde-3-phosphate glycolaldehyde transferase (EC 2.2.1.1), encoded by SO_0930 or MetaCyc_GK2N_5483_MONOMER. KEGG R01067, R01830.
- H2O + acetyl phosphate(2-) + D-glyceraldehyde 3-phosphate <-> D-xylulose 5-phosphate(2-) + phosphate in the intracellular. D-Xylulose 5-phosphate D-glyceraldehyde-3-phosphate-lyase (adding phosphate; acetyl-phosphate-forming) (EC 4.1.2.22, 4.1.2.9), encoded by SO_3542 or MetaCyc_GK2N_7925_MONOMER. KEGG R01621.
- H(+) + 3-phosphonato-D-glyceroyl phosphate(4-) + NADPH <-> NADP(+) + D-glyceraldehyde 3-phosphate + phosphate in the intracellular. D-glyceraldehyde-3-phosphate:NADP+ oxidoreductase (phosphorylating) (EC 1.2.1.13, 1.2.1.59), encoded by SO_0538 or SO_0931 or SO_2345 or SO_2347 or MetaCyc_GK2N_6767_MONOMER. KEGG R01063.
- CO(2) + pyruvate + NADPH <-> NADP(+) + (S)-malate in the intracellular. (S)-Malate:NADP+ oxidoreductase(oxaloacetate-decarboxylating) (EC 1.1.1.38, 1.1.1.39, 1.1.1.40, 4.1.1.3), encoded by SO_4118 or MetaCyc_GK2N_8203_MONOMER. KEGG R00216.
- H(+) + NADH(2-) + oxaloacetate <-> NAD(+) + (S)-malate in the intracellular. (S)-malate:NAD+ oxidoreductase (EC 1.1.1.299, 1.1.1.37, 1.1.1.38), encoded by SO_0770 or MetaCyc_GK2N_8435_MONOMER or MetaCyc_GK2N_5334_MONOMER. KEGG R00342.
- NAD(+) + (S)-malate <-> NADH(2-) + CO(2) + pyruvate in the intracellular. (S)-malate:NAD+ oxidoreductase (decarboxylating) (EC 1.1.1.38, 1.1.1.39, 1.1.1.40, 4.1.1.3), encoded by SO_3855 or SO_4118 or MetaCyc_GK2N_8203_MONOMER. KEGG R00214.
- CO(2) + ADP + phosphoenolpyruvate <-> ATP + oxaloacetate in the intracellular. ATP:oxaloacetate carboxy-lyase (transphosphorylating;phosphoenolpyruvate-forming) (EC 4.1.1.49), encoded by SO_0162 or SO_0274 or MetaCyc_GK2N_4751_MONOMER. KEGG R00341.
- oxaloacetate + L-glutamate <-> 2-oxoglutarate + L-aspartate(1-) in the intracellular. L-Aspartate:2-oxoglutarate aminotransferase (EC 2.6.1.1), encoded by SO_2406 or SO_2483 or MetaCyc_GK2N_6898_MONOMER. KEGG R00355.
- pyruvate + L-glutamate <-> 2-oxoglutarate + L-alanine zwitterion in the intracellular. L-Alanine:2-oxoglutarate aminotransferase (EC 2.6.1.2), encoded by SO_2483 or SO_2304 or SO_4343 or SO_2406 or MetaCyc_GK2N_6898_MONOMER. KEGG R00258.
- H(+) + oxaloacetate + phosphate <-> CO(2) + H2O + phosphoenolpyruvate in the intracellular. phosphate:oxaloacetate carboxy-lyase (adding phosphate;phosphoenolpyruvate-forming) (EC 4.1.1.31), encoded by SO_0274 or SO_0162. KEGG R00345.
- H(+) + oxaloacetate + NADPH <-> NADP(+) + (S)-malate in the intracellular. (S)-malate:NADP+ oxidoreductase (EC 1.1.1.299, 1.1.1.82), encoded by SO_0770 or MetaCyc_GK2N_8203_MONOMER. KEGG R00343.
- H2O + D-fructofuranose 1,6-bisphosphate(4-) <-> beta-D-fructofuranose 6-phosphate(2-) + phosphate in the intracellular. D-Fructose-1,6-bisphosphate 1-phosphohydrolase (EC 3.1.3.11), encoded by SO_3991 or MetaCyc_GK2N_8326_MONOMER. KEGG R00762, R04780.
- D-erythrose 4-phosphate(2-) + glycerone phosphate <-> sedoheptulose 1,7-bisphosphate(4-) in the intracellular. Sedoheptulose 1,7-bisphosphate D-glyceraldehyde-3-phosphate-lyase (EC 4.1.2.-, 4.1.2.13), encoded by SO_0933. KEGG R01829.
- 3-phosphonato-D-glyceroyl phosphate(4-) + ADP <-> 3-phospho-D-glycerate + ATP in the intracellular. ATP:3-phospho-D-glycerate 1-phosphotransferase (EC 2.7.2.3), encoded by SO_0932 or MetaCyc_GK2N_5485_MONOMER. KEGG R01512.